output_pathwaytools_UTI89 (PaulineGHG/aucomana): 5-methoxybenzimidazolyl adenosylcobamide biosynthesis from adenosylcobinamide-GDP
Organism: an organism or community that the file does not name
3 reactions and 5 genes.

reaction | equation | compartment | EC | gene rule | PMID
CobT, subunit of dimethylbenzimidazole phosphoribosyltransferase | β-nicotinate D-ribonucleotide + 5-methoxybenzimidazole => 5-methoxybenzimidazole ribotide phosphate + nicotinate + H+ | cytosol | - | (UTI89_C1249) or (UTI89_C2229) or (UTI89_C1248) | -
cobalamin 5'-phosphate synthase / cobalamin synthase | adenosylcobinamide-GDP + 5-methoxybenzimidazole ribotide phosphate => Coα-[α-(5-methoxybenzimidazolyl)]-Coβ-adenosylcobamide 5'-phosphate + GMP + H+ | cytosol | - | UTI89_C2230 | -
alpha-ribazole-5'-phosphate phosphatase | Coα-[α-(5-methoxybenzimidazolyl)]-Coβ-adenosylcobamide 5'-phosphate + H2O => Coα-[α-(5-methoxybenzimidazolyl)]-Coβ-adenosylcobamide + phosphate | cytosol | - | UTI89_C0641 | -

Genes: UTI89_C1249, UTI89_C2229, UTI89_C1248, UTI89_C2230, UTI89_C0641